# Oxidative phosphorylation - Enterobacter sp. E20
KEGG pathway enx00190
Organism: Enterobacter sp. E20 (Prokaryotes > Bacteria > Enterobacteria > Enterobacter)
The steps and any description are KEGG's general ones. This genome's genes are matched to them by orthology.
Only part of this genome's gene assignments is listed here.
Class: Metabolism > Energy metabolism

Reactions
* Succinate + Quinone => Fumarate + Hydroquinone. Quinone + Succinate <=> Hydroquinone + Fumarate (R02164, EC 1.3.5.1). Catalysed by succinate dehydrogenase flavoprotein subunit: sdhA (NI40_006040); succinate dehydrogenase iron-sulfur subunit: sdhB (NI40_006045); succinate dehydrogenase cytochrome b subunit: sdhC (NI40_006030); succinate dehydrogenase membrane anchor subunit: sdhD (NI40_006035); succinate dehydrogenase flavoprotein subunit: NI40_002095; succinate dehydrogenase iron-sulfur subunit: NI40_002090; succinate dehydrogenase subunit C: NI40_002085; succinate dehydrogenase subunit D: NI40_002080.
* Ubiquinone + NADH + H+ => Ubiquinol + NAD+. Ubiquinone + NADH + H+ + 4 H+ <=> Ubiquinol + NAD+ + 4 H+ (R11945, EC 7.1.1.2). Catalysed by NADH-quinone oxidoreductase subunit A: NI40_015585; NADH-quinone oxidoreductase subunit B: NI40_015580; NADH-quinone oxidoreductase subunit K: NI40_015540; NADH-quinone oxidoreductase subunit N: NI40_015525.

Other genes on the map
* NI40_010925: cytochrome D ubiquinol oxidase subunit I [K00425; EC 7.1.1.7]
* NI40_016300: polyphosphate kinase [K00937; EC 2.7.4.1]
* NI40_002370: inorganic pyrophosphatase [K01507; EC 3.6.1.1]
* NI40_022160: ATP F0F1 synthase subunit C [K02110]
* atpC (NI40_022190): F-type H+-transporting ATPase subunit epsilon [K02114]
* NI40_004635: cytochrome o ubiquinol oxidase subunit II [K02297; EC 7.1.1.3]

Modules complete in this genome
* Fumarate reductase, prokaryotes (M00150)
* NADH:quinone oxidoreductase, prokaryotes (M00144)
* Succinate dehydrogenase, prokaryotes (M00149)
* F-type ATPase, prokaryotes and chloroplasts (M00157)
